One subsystem of SRR9205715.asm1 (Gibbons-Lab/2021_microbiome_course_data), a genome-scale metabolic model of an organism or community that the file does not name: 6 reactions and 11 genes.
The model file names no subsystems; reactions are grouped by the subsystem or pathway that their identifiers have in BiGG, VMH, KEGG or MetaCyc, so a group may be only a fragment of its pathway.

1. Methylglyoxal synthase, EC 4.2.3.3
   Dihydroxyacetone phosphate => Methylglyoxal + Phosphate  (cytosol)
   Genes: k141_134_175 (can also be spontaneous)

2. Aldose reductase (methylglyoxal), EC 1.1.1.-
   H+ + Methylglyoxal + NADPH => Acetol cytosol + NADP+  (cytosol)
   Genes: k141_106_57 or k141_132_60 or k141_45_161 or k141_46_79 or k141_67_92 or k141_68_60 or k141_68_89

3. D-Lactaldehyde:NAD+ 1-oxidoreductase, EC 1.1.1.78, 1.1.1.79
   H+ + Methylglyoxal + NADH => D-Lactaldehyde + NAD+  (cytosol)
   Genes: k141_106_57

4. Lacaldehyde reductase (R-propane-1,2-diol forming), EC 1.1.1.77
   H+ + D-Lactaldehyde + NADH <=> (R)-Propane-1,2-diol + NAD+  (cytosol)
   Genes: k141_106_57 or k141_155_419

5. Lactoylglutathione lyase, EC 4.4.1.5
   Reduced glutathione + Methylglyoxal => (R)-S-Lactoylglutathione  (cytosol)
   Genes: k141_151_156

6. Hydroxyacylglutathione hydrolase, EC 3.1.2.6
   H2O + (R)-S-Lactoylglutathione => Reduced glutathione + H+ + D-Lactate  (cytosol)
   Genes: k141_148_273

Subsystem: Methylglyoxal Metabolism